Glutathione metabolism in Xanthomonas oryzae pv. oryzicola BLS256
Subsystem of Path2Models BMID000000142697, a genome-scale metabolic model of Xanthomonas oryzae pv. oryzicola BLS256. It holds 16 reactions and 22 genes.
The model assigns no subsystems; reactions are grouped by the KEGG pathway of their KEGG reaction, so a group may be only a fragment of its pathway. Arrows are two-way because the pipeline did not curate directions.

- CO(2) + D-ribulose 5-phosphate(2-) + NADPH <=> 6-phosphonatooxy-D-gluconate + NADP(+) in the intracellular. 6-phospho-D-gluconate:NADP+ 2-oxidoreductase (decarboxylating) (EC 1.1.1.-, 1.1.1.44), encoded by XOC_0738. KEGG R01528.
- H(+) + 6-O-phosphono-D-glucono-1,5-lactone + NADPH <=> NADP(+) + beta-D-glucose 6-phosphate(2-) in the intracellular. D-glucose-6-phosphate:NADP+ 1-oxidoreductase (EC 1.1.1.49), encoded by XOC_0442 or XOC_2607. KEGG R00835, R02736.
- CO(2) + 2-oxoglutarate + NADPH <=> NADP(+) + isocitrate(3-) in the intracellular. Isocitrate:NADP+ oxidoreductase (decarboxylating) (EC 1.1.1.42), encoded by XOC_0592 or XOC_1121. KEGG R00267.
- H(+) + glutathione disulfide(2-) + NADPH <=> NADP(+) + 2 glutathione in the intracellular. glutathione:NADP+ oxidoreductase (EC 1.6.4.2, 1.8.1.7), encoded by XOC_1702. KEGG R00115.
- hydrogen peroxide + 2 glutathione <=> glutathione disulfide(2-) + 2 H2O in the intracellular. glutathione:hydrogen-peroxide oxidoreductase (EC 1.11.1.9), encoded by XOC_0120 or XOC_1771 or XOC_3022. KEGG R00274.
- H(+) + glutathione + ADP + phosphate <=> glycine + ATP + L-gamma-glutamyl-L-cysteinate(1-) in the intracellular. gamma-L-glutamyl-L-cysteine:glycine ligase (ADP-forming) (EC 6.3.2.3), encoded by XOC_3308. KEGG R00497.
- H(+) + L-gamma-glutamyl-L-cysteinate(1-) + ADP + phosphate <=> ATP + L-cysteine zwitterion + L-glutamate in the intracellular. L-glutamate:L-cysteine gamma-ligase (ADP-forming) (EC 6.3.2.2), encoded by XOC_0780. KEGG R00894.
- H2O + L-cysteinylglycine <=> glycine + L-cysteine zwitterion in the intracellular. L-cysteinylglycine dipeptidase (EC 3.4.11.1, 3.4.11.2, 3.4.11.23, 3.4.13.-, 3.4.13.18, 3.4.13.3), encoded by XOC_1215 or XOC_3817 or XOC_4287. KEGG R00899.
- H2O + R-S-Cysteinylglycine <=> S-alkyl-L-cysteine + glycine in the intracellular. R04951 (EC 3.4.11.1, 3.4.11.2, 3.4.11.23, 3.4.13.-), encoded by XOC_1215 or XOC_3817 or XOC_4287. KEGG R04951.
- H2O + R-S-Glutathione <=> H(+) + R-S-Cysteinylglycine + L-glutamate in the intracellular. (5-Glutamyl)-peptide:amino-acid 5-glutamyltransferase (EC 2.3.2.2), encoded by XOC_1944. KEGG R03916.
- H2O + glutathione <=> L-cysteinylglycine + L-glutamate in the intracellular. glutathione gamma-glutamylaminopeptidase (EC 2.3.2.2, 3.4.11.4, 3.4.19.13), encoded by XOC_1944. KEGG R00494.
- H(+) + an L-amino acid + glutathione <=> 5-L-glutamyl amino acid + L-cysteinylglycine in the intracellular. glutathione:L-amino-acid 5-glutamyltransferase (EC 2.3.2.2), encoded by XOC_1944. KEGG R01262.
- hexyl group + R-S-Glutathione <=> glutathione + RX in the intracellular. RX:glutathione R-transferase (EC 2.5.1.18), encoded by XOC_0948 or XOC_2033 or XOC_2107 or XOC_3000 or XOC_3018 or XOC_4114. KEGG R03522.
- H(+) + 5'-S-methyl-5'-thioadenosine + spermine(4+) <=> spermidine(3+) + S-adenosylmethioninaminium in the intracellular. S-adenosylmethioninamine:spermidine 3-aminopropyltransferase (EC 2.5.1.16, 2.5.1.22), encoded by XOC_4242. KEGG R02869.
- H(+) + spermidine(3+) + 5'-S-methyl-5'-thioadenosine <=> putrescine + S-adenosylmethioninaminium in the intracellular. S-adenosylmethioninamine:putrescine 3-aminopropyltransferase (EC 2.5.1.16), encoded by XOC_4242. KEGG R01920.
- H(+) + 5'-S-methyl-5'-thioadenosine + aminopropylcadaverine <=> S-adenosylmethioninaminium + cadaverine in the intracellular. S-adenosylmethioninamine:cadaverine 3-aminopropyltransferase (EC 2.5.1.16), encoded by XOC_4242. KEGG R08359.

Genes: XOC_0738, XOC_0442, XOC_2607, XOC_4242, XOC_1215, XOC_3817, XOC_4287, XOC_1944, XOC_0120, XOC_1771, XOC_3022, XOC_0592, XOC_1121, XOC_3308, XOC_0780, XOC_0948, XOC_2033, XOC_2107, XOC_3000, XOC_3018, XOC_4114, XOC_1702